Phospholipid Biosynthesis CL(10:0/10:0/10:0/10:0) (SMP0646844)

Organism: Escherichia coli (strain SE11)
Category: Metabolite Pathway / Metabolic
Propagated by homology from SMP0001758

Description
Phospholipids are membrane components in E. coli. The major phospholipids of E. coli are phosphatidylethanolamine, phosphatidylglycerol, and cardiolipin. All phospholipids contain sn-glycerol-3-phosphate esterified with fatty acids at the sn-1 and sn-2 positions. The reaction starts from a glycerone phosphate (dihydroxyacetone phosphate) produced in glycolysis. The glycerone phosphate is transformed into an sn-glycerol 3-phosphate (glycerol 3 phosphate) by NADPH-driven glycerol-3-phosphate dehydrogenase. sn-Glycerol 3-phosphate is transformed to a 1-acyl-sn-glycerol 3-phosphate (lysophosphatidic acid). This can be achieved by an sn-glycerol-3-phosphate acyltransferase that interacts either with a long-chain acyl-CoA or with an acyl-[acp]. The 1-acyl-sn-glycerol 3-phosphate is transformed into a 1,2-diacyl-sn-glycerol 3-phosphate (phosphatidic acid) through a 1-acylglycerol-3-phosphate O-acyltransferase. This compound is then converted into a CPD-diacylglycerol through a CTP phosphatidate cytididyltransferase. CPD-diacylglycerol can be transformed either into an L-1-phosphatidylserine or an L-1-phosphatidylglycerol-phosphate through a phosphatidylserine synthase or a phosphatidylglycerophosphate synthase, respectively. The L-1-phosphatidylserine transforms into L-1-phosphatidylethanolamine through a phosphatidylserine decarboxylase. On the other hand, L-1-phosphatidylglycerol-phosphate gets transformed into an L-1-phosphatidyl-glycerol through a phosphatidylglycerophosphatase. These 2 products combine to produce a cardiolipin and an ethanolamine. The L-1 phosphatidyl-glycerol can also interact with cardiolipin synthase resulting in a glycerol and a cardiolipin.